Tyrosine, Tryptophan, and Phenylalanine Metabolism in an organism or community that the file does not name
Subsystem of ModelinRefCondition_btn (SystemsBioinformatics/cbmpy), a genome-scale metabolic model of an organism or community that the file does not name. It holds 19 reactions.
The model file names no subsystems; reactions are grouped by the subsystem or pathway that their identifiers have in BiGG, VMH, KEGG or MetaCyc, so a group may be only a fragment of its pathway.

1. tyrosine transaminase, EC 2.6.1.1, 2.6.1.5, 2.6.1.57
   2-Oxoglutarate + L-Tyrosine <-> 3-(4-Hydroxyphenyl)pyruvate + L-Glutamate  (cytosol)

2. phenylalanine transaminase, EC 2.6.1.1, 2.6.1.5, 2.6.1.57
   2-Oxoglutarate + L-Phenylalanine <-> L-Glutamate + Phenylpyruvate  (cytosol)

3. shikimate kinase, EC 2.7.1.71
   ATP + Shikimate -> ADP + H+ + Shikimate 5-phosphate  (cytosol)

4. chorismate synthase, EC 4.2.3.5
   5-O-(1-Carboxyvinyl)-3-phosphoshikimate -> Phosphate + chorismate  (cytosol)

5. anthranilate synthase, EC 4.1.3.27
   L-Glutamine + chorismate -> H+ + L-Glutamate + Pyruvate + Anthranilate  (cytosol)

6. anthranilate phosphoribosyltransferase, EC 2.4.2.18
   5-Phospho-alpha-D-ribose 1-diphosphate + Anthranilate -> Diphosphate + N-(5-Phospho-D-ribosyl)anthranilate  (cytosol)

7. phosphoribosylanthranilate isomerase (irreversible), EC 5.3.1.24
   N-(5-Phospho-D-ribosyl)anthranilate -> 1-(2-Carboxyphenylamino)-1-deoxy-D-ribulose 5-phosphate  (cytosol)

8. indole-3-glycerol-phosphate synthase, EC 4.1.1.48
   H+ + 1-(2-Carboxyphenylamino)-1-deoxy-D-ribulose 5-phosphate -> CO2 + H2O + C'-(3-Indolyl)-glycerol 3-phosphate  (cytosol)

9. Tryptophan synthase (indoleglycerol phosphate), EC 4.1.2.8, 4.2.1.20
   C'-(3-Indolyl)-glycerol 3-phosphate -> Glyceraldehyde 3-phosphate + Indole  (cytosol)

10. Tryptophan synthase (indole), EC 4.2.1.122, 4.2.1.20
   Indole + L-Serine <-> L-Tryptophan + H2O  (cytosol)

11. tryptophan synthase (indoleglycerol phosphate), EC 4.2.1.20
   L-Serine + C'-(3-Indolyl)-glycerol 3-phosphate -> H2O + Glyceraldehyde 3-phosphate + L-Tryptophan  (cytosol)

12. chorismate mutase, EC 5.4.99.5
   chorismate -> Prephenate  (cytosol)

13. prephenate dehydratase, EC 4.2.1.51, 4.2.1.91
   H+ + Prephenate -> CO2 + H2O + Phenylpyruvate  (cytosol)

14. prephenate dehydrogenase, EC 1.3.1.12
   NAD+ + Prephenate -> NADH + 3-(4-Hydroxyphenyl)pyruvate + CO2  (cytosol)

15. amidase, EC 3.5.1.4
   H2O + Indole-3-acetamide -> Ammonium + Indole-3-acetate  (cytosol)

16. amidase, EC 3.5.1.11, 3.5.1.4
   H2O + 2-Phenylacetamide -> Ammonium + Phenylacetic acid  (cytosol)

17. 3-deoxy-D-arabino-heptulosonate 7-phosphate synthetase, EC 2.5.1.54
   H2O + D-Erythrose 4-phosphate + Phosphoenolpyruvate -> Phosphate + 2-Dehydro-3-deoxy-D-arabino-heptonate 7-phosphate  (cytosol)

18. 3-dehydroquinate synthase, EC 4.2.3.4
   2-Dehydro-3-deoxy-D-arabino-heptonate 7-phosphate -> Phosphate + 3-Dehydroquinate  (cytosol)

19. 3-dehydroquinate dehydratase, irreversible, EC 4.2.1.10
   3-Dehydroquinate -> H2O + 3-Dehydroshikimate  (cytosol)